Reactions with no subsystem in an organism or community that the file does not name
Subsystem of bg11-EX_photon_e:95.61-wt_39Context_Model (extrevaro/e-merlin), a genome-scale metabolic model of an organism or community that the file does not name. It holds 1 reaction and 2 genes.

reaction | equation | compartment | EC | gene rule | PMID
Ferredoxin thioredoxin reductase | 2 H+ + 2 Reduced ferredoxin + Oxidized thioredoxin → 2 Oxidized ferredoxin + Reduced thioredoxin | cytosol | 1.8.7.2 | SGL_RS14680 and SGL_RS14935 | -